Arachidonic acid metabolism in Helicobacter pylori XZ274
Subsystem of Path2Models BMID000000142332, a genome-scale metabolic model of Helicobacter pylori XZ274. It holds 2 reactions and 2 genes.
The model assigns no subsystems; reactions are grouped by the KEGG pathway of their KEGG reaction, so a group may be only a fragment of its pathway. Arrows are two-way because the pipeline did not curate directions.

1. Phosphatidylcholine 2-acylhydrolase (MNXR48431_i), EC 3.1.1.4
   arachidonate + 1-acylglycerophosphocholine ⇌ a 1,2-diacyl-sn-glycero-3-phosphocholine + H2O  (intracellular)
   Genes: MWE_1025
   KEGG R01317

2. (5-Glutamyl)-peptide:amino-acid 5-glutamyltransferase (MNXR59551_i), EC 2.3.2.2
   H(+) + an L-amino acid + leukotriene C4 ⇌ 5-L-glutamyl amino acid + leukotriene D4  (intracellular)
   Genes: MWE_1302
   KEGG R03867

Genes: MWE_1025, MWE_1302